One subsystem of Path2Models BMID000000142019, a genome-scale metabolic model of Deferribacter desulfuricans (strain DSM 14783 / JCM 11476 / NBRC 101012 / SSM1): 13 reactions and 24 genes.
The model assigns no subsystems; reactions are grouped by the KEGG pathway of their KEGG reaction, so a group may be only a fragment of its pathway. Arrows are two-way because the pipeline did not curate directions.

- H(+) + L-glutamine zwitterion + ADP + phosphate ⇌ NH4(+) + ATP + L-glutamate in the intracellular. L-Glutamate:ammonia ligase (ADP-forming) (EC 6.3.1.2), encoded by DEFDS_1474 or MetaCyc_GJ90_1463_MONOMER.
- H(+) + 2-oxoglutarate + L-glutamine zwitterion + NADPH ⇌ NADP(+) + 2 L-glutamate in the intracellular. L-Glutamate:NADP+ oxidoreductase (transaminating) (EC 1.4.1.13), encoded by DEFDS_2137 or DEFDS_1921.
- H(+) + NADH(2-) + 2-oxoglutarate + L-glutamine zwitterion ⇌ NAD(+) + 2 L-glutamate in the intracellular. L-glutamate:NAD+ oxidoreductase (transaminating) (EC 1.4.1.14), encoded by DEFDS_2137 or DEFDS_1921.
- H2O + NAD(+) + L-glutamate ⇌ H(+) + NADH(2-) + NH4(+) + 2-oxoglutarate in the intracellular. L-glutamate:NAD+ oxidoreductase (deaminating) (EC 1.4.1.2, 1.4.1.3, 1.4.1.4), encoded by DEFDS_1921 or DEFDS_2137 or MetaCyc_GJ90_1916_MONOMER.
- H2O + NADP(+) + L-glutamate ⇌ H(+) + NH4(+) + 2-oxoglutarate + NADPH in the intracellular. L-Glutamate:NADP+ oxidoreductase (deaminating) (EC 1.4.1.13, 1.4.1.2, 1.4.1.3, 1.4.1.4), encoded by DEFDS_1921 or DEFDS_2137 or MetaCyc_GJ90_1602_MONOMER.
- 2 H(+) + 2 reduced ferredoxin + 2-oxoglutarate + L-glutamine zwitterion ⇌ 2 oxidized ferredoxin + 2 L-glutamate in the intracellular. L-glutamate:ferredoxin oxidoreductase (transaminating) (EC 1.4.7.1), encoded by MetaCyc_GJ90_2132_MONOMER or MetaCyc_GJ90_2133_MONOMER.
- nitrite + 2 oxidized ferredoxin + H2O ⇌ 2 reduced ferredoxin + nitrate in the intracellular. nitrite:ferredoxin oxidoreductase (EC 1.7.7.2), encoded by DEFDS_1820 or DEFDS_2086 or DEFDS_2087 or DEFDS_2088 or DEFDS_2089 or MetaCyc_GJ90_1815_MONOMER or MetaCyc_GJ90_1816_MONOMER or MetaCyc_GJ90_1817_MONOMER.
- nitrite + H2O + an oxidized electron acceptor ⇌ nitrate + AH2 in the intracellular. nitrite:acceptor oxidoreductase (EC 1.7.99.4), encoded by DEFDS_1820 or DEFDS_2086 or DEFDS_2087 or DEFDS_2088 or DEFDS_2089 or MetaCyc_GJ90_1815_MONOMER or MetaCyc_GJ90_1816_MONOMER or MetaCyc_GJ90_1817_MONOMER or MetaCyc_GJ90_1814_MONOMER or MetaCyc_GJ90_2081_MONOMER or MetaCyc_GJ90_2082_MONOMER or MetaCyc_GJ90_2083_MONOMER or MetaCyc_GJ90_2084_MONOMER.
- H(+) + NADH(2-) + nitrate ⇌ nitrite + H2O + NAD(+) in the intracellular. nitrite:NAD+ oxidoreductase (EC 1.17.3.2, 1.7.1.1, 1.7.1.2), encoded by DEFDS_1820 or DEFDS_2086 or DEFDS_2087 or DEFDS_2088 or DEFDS_2089 or MetaCyc_GJ90_1815_MONOMER or MetaCyc_GJ90_1816_MONOMER or MetaCyc_GJ90_1817_MONOMER.
- H(+) + nitrite + H2O + flavin mononucleotide + acetaldehyde ⇌ FMNH2 + nitroethane + dioxygen in the intracellular. ethylnitronate:oxygen 2-oxidoreductase (nitrite-forming) (EC 1.13.12.16), encoded by DEFDS_1829.
- H(+) + nitrate + NADPH ⇌ nitrite + H2O + NADP(+) in the intracellular. nitrite:NADP+ oxidoreductase (EC 1.7.1.1, 1.7.1.2, 1.7.1.3), encoded by DEFDS_1820 or DEFDS_2086 or DEFDS_2087 or DEFDS_2088 or DEFDS_2089 or MetaCyc_GJ90_1815_MONOMER or MetaCyc_GJ90_1816_MONOMER or MetaCyc_GJ90_1817_MONOMER.
- 5 H(+) + nitrite + 3 NADPH ⇌ NH4(+) + 2 H2O + 3 NADP(+) in the intracellular. Nitrite reductase (NAD(P)H) (EC 1.7.1.4), no gene assigned.
- H(+) + bicarbonate ⇌ CO(2) + H2O in the intracellular. carbonate hydro-lyase (carbon-dioxide-forming) (EC 1.6.5.4, 4.2.1.1), encoded by DEFDS_1936 or MetaCyc_GJ90_1931_MONOMER.

Subsystem: Nitrogen metabolism